Selenocompound metabolism - Pseudomonas sp. VLB120
KEGG pathway psv00450
Organism: Pseudomonas sp. VLB120 (Prokaryotes > Bacteria > other Gammaproteobacteria > Pseudomonas)
Genes are placed on KEGG's reference pathway by orthology. The organism may not use every step.
Only part of this genome's gene assignments is listed here.
Class: Metabolism > Metabolism of other amino acids

## Reactions
  Hydrogen selenide => Selenophosphoric acid. ATP + Hydrogen selenide + H2O <=> AMP + Selenophosphoric acid + Orthophosphate (R03595, EC 2.7.9.3). Catalysed by selenide, water dikinase: PVLB_20895.
  L-Seryl-tRNA(Sec) + Selenophosphoric acid => L-Selenocysteinyl-tRNA(Sec). L-Seryl-tRNA(Sec) + Selenophosphoric acid <=> L-Selenocysteinyl-tRNA(Sec) + Orthophosphate (R08219, EC 2.9.1.1). Catalysed by L-seryl-tRNA(Ser) seleniumtransferase: PVLB_22725.
  Selenate => Adenylyl selenate. ATP + Selenate <=> Diphosphate + Adenylyl selenate (R04929, EC 2.7.7.4). Catalysed by bifunctional enzyme CysN/CysC: PVLB_04345; sulfate adenylyltransferase subunit 2: PVLB_04340.
  Se-Methyl-L-selenocysteine => Methaneselenol. Se-Methyl-L-selenocysteine + H2O <=> Pyruvate + Ammonia + Methaneselenol (R09366, EC 4.4.1.1). Catalysed by cystathionine gamma-lyase: PVLB_18455.
  Selenohomocysteine => L-Selenomethionine. Selenohomocysteine + 5-Methyltetrahydropteroyltri-L-glutamate <=> L-Selenomethionine + Tetrahydropteroyltri-L-glutamate (R09365, EC 2.1.1.13, 2.1.1.14). Catalysed by 5-methyltetrahydrofolate--homocysteine methyltransferase: metH (PVLB_14810); 5-methyltetrahydropteroyltriglutamate--homocysteine methyltransferase: PVLB_03945.
  L-Selenomethionine => Methaneselenol. L-Selenomethionine + H2O <=> Methaneselenol + Ammonia + 2-Oxobutanoate (R04770, EC 4.4.1.1, 4.4.1.11). Catalysed by cystathionine gamma-lyase: PVLB_18455; methionine-gamma-lyase: PVLB_04355.
  L-Selenomethionine => Selenomethionyl-tRNA(Met). ATP + L-Selenomethionine + tRNA(Met) <=> AMP + Diphosphate + Selenomethionyl-tRNA(Met) (R04773, EC 6.1.1.10). Catalysed by methionyl-tRNA synthetase: metG (PVLB_05485).
